One subsystem of kegg_model (ArnaudBelcour/kegg2bipartitegraph), a genome-scale metabolic model of an organism or community that the file does not name: 5 reactions and 6 genes.

- Long-chain acyl-[acyl-carrier protein] + 2 Reduced flavodoxin + 3 Oxygen => Pimeloyl-[acyl-carrier protein] + n-Alkanal + 2 Oxidized flavodoxin + 3 H2O in the cytosol. acyl-[acyl-carrier protein],reduced-flavodoxin:oxygen oxidoreductase (pimeloyl-[acyl-carrier protein] forming), encoded by K16593.
- Pimeloyl-[acyl-carrier protein] + L-Alanine => 8-Amino-7-oxononanoate + Acyl-carrier protein + CO2 in the cytosol. pimeloyl-[acyl-carrier protein]:L-alanine C-pimeloyltransferase (decarboxylating), encoded by K00652.
- L-Lysine + 8-Amino-7-oxononanoate => L-2-Aminoadipate 6-semialdehyde + 7,8-Diaminononanoate in the cytosol. L-lysine:8-amino-7-oxononanoate aminotransferase, encoded by K19563.
- ATP + 7,8-Diaminononanoate + CO2 => ADP + Orthophosphate + Dethiobiotin in the cytosol. 7,8-diaminononanoate:carbon-dioxide cyclo-ligase, encoded by K01935 or K19562.
- Dethiobiotin + Sulfur donor + 2 S-Adenosyl-L-methionine + 2 e- + 2 H+ => Biotin + 2 L-Methionine + 2 5'-Deoxyadenosine in the cytosol. dethiobiotin:sulfur sulfurtransferase, encoded by K01012.

Subsystem: Biotin biosynthesis, BioI pathway, long-chain-acyl-ACP => pimeloyl-ACP => biotin